Organism: Escherichia coli K-12
Category: Metabolite Pathway / Metabolic
Propagated by homology from SMP0641369

Summary:
Phospholipids are membrane components in E. coli. The major phospholipids of E. coli are phosphatidylethanolamine, phosphatidylglycerol, and cardiolipin. All phospholipids contain sn-glycerol-3-phosphate esterified with fatty acids at the sn-1 and sn-2 positions. The reaction starts from a glycerone phosphate (dihydroxyacetone phosphate) produced in glycolysis. The glycerone phosphate is transformed into an sn-glycerol 3-phosphate (glycerol 3 phosphate) by NADPH-driven glycerol-3-phosphate dehydrogenase. sn-Glycerol 3-phosphate is transformed to a 1-acyl-sn-glycerol 3-phosphate (lysophosphatidic acid). This can be achieved by an sn-glycerol-3-phosphate acyltransferase that interacts either with a long-chain acyl-CoA or with an acyl-[acp]. The 1-acyl-sn-glycerol 3-phosphate is transformed into a 1,2-diacyl-sn-glycerol 3-phosphate (phosphatidic acid) through a 1-acylglycerol-3-phosphate O-acyltransferase. This compound is then converted into a CPD-diacylglycerol through a CTP phosphatidate cytididyltransferase. CPD-diacylglycerol can be transformed either into an L-1-phosphatidylserine or an L-1-phosphatidylglycerol-phosphate through a phosphatidylserine synthase or a phosphatidylglycerophosphate synthase, respectively. The L-1-phosphatidylserine transforms into L-1-phosphatidylethanolamine through a phosphatidylserine decarboxylase. On the other hand, L-1-phosphatidylglycerol-phosphate gets transformed into an L-1-phosphatidyl-glycerol through a phosphatidylglycerophosphatase. These 2 products combine to produce a cardiolipin and an ethanolamine. The L-1 phosphatidyl-glycerol can also interact with cardiolipin synthase resulting in a glycerol and a cardiolipin.

References:
PMID 8041620, PMID 9278503, PMID 16738553, PMID 10074094, PMID 6251087, PMID 6997313, PMID 1557036, PMID 2995358, PMID 2002065, PMID 9205837, PMID 3042771, PMID 7610040, PMID 2846511, PMID 8940025, PMID 9097039, PMID 2846510, PMID 8905232

Pathway: Cardiolipin Biosynthesis CL(12:0(3-OH)/14:0(3-OH)/12:0(3-OH)/14:0(3-OH)) (SMP0672751)